Cardiolipin Biosynthesis CL(18:1(9Z)/20:5(5Z,8Z,11Z,14Z,17Z)/20:3(11Z,14Z,17Z)/20:3(11Z,14Z,17Z)) (SMP0215835)

Organism: Homo sapiens
Category: Metabolite Pathway / Metabolic

Summary:
Cardiolipin (CL) is an important component of the inner mitochondrial membrane where it constitutes about 20% of the total lipid composition. It is essential for the optimal function of numerous enzymes that are involved in mitochondrial energy metabolism (Wikipedia). Cardiolipin biosynthesis occurs mainly in the mitochondria, but there also exists an alternative synthesis route for CDP-diacylglycerol that takes place in the endoplasmic reticulum. This second route may supplement this pathway. All membrane-localized enzymes are coloured dark green in the image. First, dihydroxyacetone phosphate (or glycerone phosphate) from glycolysis is used by the cytosolic enzyme glycerol-3-phosphate dehydrogenase [NAD(+)] to synthesize sn-glycerol 3-phosphate. Second, the mitochondrial outer membrane enzyme glycerol-3-phosphate acyltransferase esterifies an acyl-group to the sn-1 position of sn-glycerol 3-phosphate to form 1-acyl-sn-glycerol 3-phosphate (lysophosphatidic acid or LPA). Third, the enzyme 1-acyl-sn-glycerol-3-phosphate acyltransferase converts LPA into phosphatidic acid (PA or 1,2-diacyl-sn-glycerol 3-phosphate) by esterifying an acyl-group to the sn-2 position of the glycerol backbone. PA is then transferred to the inner mitochondrial membrane to continue cardiolipin synthesis. Fourth, magnesium-dependent phosphatidate cytidylyltransferase catalyzes the conversion of PA into CDP-diacylglycerol. Fifth, CDP-diacylglycerol--glycerol-3-phosphate 3-phosphatidyltransferase synthesizes phosphatidylglycerophosphate (PGP). Sixth, phosphatidylglycerophosphatase and protein-tyrosine phosphatase dephosphorylates PGP to form phosphatidylglycerol (PG). Last, cardiolipin synthase catalyzes the synthesis of cardiolipin by transferring a phosphatidyl group from a second CDP-diacylglycerol to PG. It requires a divalent metal cation cofactor.

Proteins:
Glycerol-3-phosphate dehydrogenase [NAD(+)], cytoplasmic (GPD1, P21695); 1-Acyl-sn-glycerol-3-phosphate acyltransferase epsilon (AGPAT5, Q9NUQ2); Phosphatidate cytidylyltransferase 2 (CDS2, O95674); CDP-diacylglycerol--glycerol-3-phosphate 3-phosphatidyltransferase, mitochondrial (PGS1, Q32NB8); Phosphatidylglycerophosphatase and protein-tyrosine phosphatase 1 (PTPMT1, Q8WUK0); Cardiolipin synthase (CRLS1, Q9UJA2); Glycerol-3-phosphate acyltransferase

Genes in the diagram:
GPAM

Metabolites:
CDP-DG(18:1(9Z)/20:5(5Z,8Z,11Z,14Z,17Z)); Coenzyme A; Cytidine monophosphate; Cytidine triphosphate; Dihydroxyacetone phosphate; Eicosapentaenoyl-CoA; Glycerol 3-phosphate; Hydrogen Ion; LysoPA(18:1(9Z)/0:0); NAD; NADH; Oleoyl-CoA; PA(18:1(9Z)/20:5(5Z,8Z,11Z,14Z,17Z)); PG(16:0/16:0); PGP(18:1(9Z)/20:5(5Z,8Z,11Z,14Z,17Z)); Phosphate; Pyrophosphate; Water

Reactions among these elements:
1. Dihydroxyacetone phosphate + NADH => Glycerol 3-phosphate + NAD; catalysed by Glycerol-3-phosphate dehydrogenase [NAD(+)], cytoplasmic (GPD1)
2. CDP-DG(18:1(9Z)/20:5(5Z,8Z,11Z,14Z,17Z)) + Glycerol 3-phosphate => PGP(18:1(9Z)/20:5(5Z,8Z,11Z,14Z,17Z)) + Cytidine monophosphate; catalysed by CDP-diacylglycerol--glycerol-3-phosphate 3-phosphatidyltransferase, mitochondrial
3. Oleoyl-CoA + Glycerol 3-phosphate => Coenzyme A + LysoPA(18:1(9Z)/0:0); catalysed by Glycerol-3-phosphate acyltransferase (GPAM), glycerol-3-phosphate acyltransferase
4. LysoPA(18:1(9Z)/0:0) + Eicosapentaenoyl-CoA => Coenzyme A + PA(18:1(9Z)/20:5(5Z,8Z,11Z,14Z,17Z)); catalysed by 1-Acyl-sn-glycerol-3-phosphate acyltransferase epsilon

References:
PMID 16678169, PMID 21173190, PMID 22409430, PMID 18238778, PMID 24549054, PMID 7772607, PMID 14702039, PMID 17974005